# Carbon metabolism - Listeria monocytogenes serotype 4b LL195
KEGG pathway lmog01200
Organism: Listeria monocytogenes serotype 4b LL195 (Prokaryotes > Bacteria > Bacilli > Listeria)
Genes are placed on KEGG's reference pathway by orthology. The organism may not use every step.
Class: Pathway map

[Pentose phosphate pathway (Pentose phosphate cycle) (module M00004, complete in this genome)]
1. beta-D-Glucose 6-phosphate => D-Glucono-1,5-lactone 6-phosphate. beta-D-Glucose 6-phosphate + NADP+ <=> D-Glucono-1,5-lactone 6-phosphate + NADPH + H+ (R02736, EC 1.1.1.363, 1.1.1.49). Catalysed by glucose-6-phosphate 1-dehydrogenase: zwf (BN389_19970). Alternatively: beta-D-Glucose 6-phosphate + NAD+ <=> D-Glucono-1,5-lactone 6-phosphate + NADH + H+ (R10907, EC 1.1.1.363). Catalysed by glucose-6-phosphate 1-dehydrogenase: zwf.
2. D-Glucono-1,5-lactone 6-phosphate => 6-Phospho-D-gluconate. D-Glucono-1,5-lactone 6-phosphate + H2O <=> 6-Phospho-D-gluconate (R02035, EC 3.1.1.31). Catalysed by 6-phosphogluconolactonase: ykgB (BN389_05950).
3. 6-Phospho-D-gluconate => D-Ribulose 5-phosphate. 6-Phospho-D-gluconate + NADP+ <=> D-Ribulose 5-phosphate + CO2 + NADPH + H+ (R01528, EC 1.1.1.44). Catalysed by 6-phosphogluconate dehydrogenase: BN389_14010. Alternatively: 6-Phospho-D-gluconate + NAD+ <=> D-Ribulose 5-phosphate + CO2 + NADH + H+ (R10221, EC 1.1.1.343). Catalysed by 6-phosphogluconate dehydrogenase: BN389_14010.
4. D-Ribulose 5-phosphate <=> D-Xylulose 5-phosphate (R01529, EC 5.1.3.1). Catalysed by ribulose-phosphate 3-epimerase: rpe (BN389_05370), rpe_2 (BN389_05430), rpe_3 (BN389_18430), rpe_4 (BN389_26250), rpe_5 (BN389_26270).
5. From the product of step 3: D-Ribulose 5-phosphate <=> D-Ribose 5-phosphate. D-Ribose 5-phosphate <=> D-Ribulose 5-phosphate (R01056, EC 5.3.1.6). Catalysed by ribose 5-phosphate isomerase A: rpiA (BN389_10060); ribose 5-phosphate isomerase B: rpiB (BN389_03680), rpiB_2 (BN389_05360), rpiB_3 (BN389_26280), ywlF (BN389_26400).
6. D-Ribose 5-phosphate + D-Xylulose 5-phosphate <=> Sedoheptulose 7-phosphate + D-Glyceraldehyde 3-phosphate. Sedoheptulose 7-phosphate + D-Glyceraldehyde 3-phosphate <=> D-Ribose 5-phosphate + D-Xylulose 5-phosphate (R01641, EC 2.2.1.1). Catalysed by transketolase: tkt (BN389_03650), BN389_10640, BN389_10650, tkt_2 (BN389_13300), tkt_3 (BN389_26260).
7. Sedoheptulose 7-phosphate + D-Glyceraldehyde 3-phosphate <=> D-Erythrose 4-phosphate + D-Fructose 6-phosphate (R08575, EC 2.2.1.2). Catalysed by transaldolase: tal2 (BN389_03660), tal1 (BN389_27180).
8. D-Erythrose 4-phosphate + D-Xylulose 5-phosphate <=> D-Fructose 6-phosphate + D-Glyceraldehyde 3-phosphate. D-Fructose 6-phosphate + D-Glyceraldehyde 3-phosphate <=> D-Erythrose 4-phosphate + D-Xylulose 5-phosphate (R01067, EC 2.2.1.1). Catalysed by transketolase: tkt, BN389_10640, BN389_10650, tkt_2, tkt_3.
9. D-Fructose 6-phosphate <=> alpha-D-Glucose 6-phosphate. alpha-D-Glucose 6-phosphate <=> D-Fructose 6-phosphate (R13199, EC 5.3.1.9). Catalysed by glucose-6-phosphate isomerase: pgi (BN389_23320).
10. alpha-D-Glucose 6-phosphate <=> beta-D-Glucose 6-phosphate (R02739, EC 5.3.1.9). Catalysed by glucose-6-phosphate isomerase: pgi.

[Glycolysis (Embden-Meyerhof pathway), glucose => pyruvate (module M00001, complete in this genome)]
1. alpha-D-Glucose => alpha-D-Glucose 6-phosphate. ATP + alpha-D-Glucose <=> ADP + alpha-D-Glucose 6-phosphate (R01786, EC 2.7.1.2). Catalysed by glucokinase: glcK (BN389_13630).
2. alpha-D-Glucose 6-phosphate <=> D-Fructose 6-phosphate. Reaction R13199 (pgi), as in step 9 of module M00004.
3. D-Fructose 6-phosphate => D-Fructose 1,6-bisphosphate. ATP + D-Fructose 6-phosphate <=> ADP + D-Fructose 1,6-bisphosphate (R00756, EC 2.7.1.11). Catalysed by 6-phosphofructokinase 1: pfkA (BN389_15960).
4. D-Fructose 1,6-bisphosphate <=> Glycerone phosphate + D-Glyceraldehyde 3-phosphate (R01068, EC 4.1.2.13). Catalysed by fructose-bisphosphate aldolase, class II: gatY (BN389_03830), gatY_2 (BN389_21660), gatY_3 (BN389_21670).
5. Glycerone phosphate <=> D-Glyceraldehyde 3-phosphate. D-Glyceraldehyde 3-phosphate <=> Glycerone phosphate (R01015, EC 5.3.1.1). Catalysed by triosephosphate isomerase (TIM): tpiA2 (BN389_03690), tpiA1 (BN389_24200).
6. D-Glyceraldehyde 3-phosphate <=> 3-Phospho-D-glyceroyl phosphate. D-Glyceraldehyde 3-phosphate + Orthophosphate + NAD+ <=> 3-Phospho-D-glyceroyl phosphate + NADH + H+ (R01061, EC 1.2.1.12). Catalysed by glyceraldehyde 3-phosphate dehydrogenase (phosphorylating): gap (BN389_24220).
7. 3-Phospho-D-glyceroyl phosphate <=> 3-Phospho-D-glycerate. ATP + 3-Phospho-D-glycerate <=> ADP + 3-Phospho-D-glyceroyl phosphate (R01512, EC 2.7.2.3). Catalysed by phosphoglycerate kinase: pgk (BN389_24210).
8. 3-Phospho-D-glycerate <=> 2-Phospho-D-glycerate. 2-Phospho-D-glycerate <=> 3-Phospho-D-glycerate (R01518, EC 5.4.2.11, 5.4.2.12). Catalysed by 2,3-bisphosphoglycerate-dependent phosphoglycerate mutase: gpmA_2 (BN389_22380); 2,3-bisphosphoglycerate-independent phosphoglycerate mutase: gpmI (BN389_24190).
9. 2-Phospho-D-glycerate <=> Phosphoenolpyruvate. 2-Phospho-D-glycerate <=> Phosphoenolpyruvate + H2O (R00658, EC 4.2.1.11). Catalysed by enolase 1/2/3: eno (BN389_24180).
10. Phosphoenolpyruvate => Pyruvate. ATP + Pyruvate <=> ADP + Phosphoenolpyruvate (R00200, EC 2.7.1.40). Catalysed by pyruvate kinase: pyk (BN389_15950).

[Glycine cleavage system (module M00621, complete in this genome)]
1. Glycine + Lipoylprotein <=> [Protein]-S8-aminomethyldihydrolipoyllysine + CO2 (R03425, EC 1.4.4.2). Catalysed by glycine cleavage system P protein (glycine dehydrogenase) subunit 1: gcvPA (BN389_13730); glycine cleavage system P protein (glycine dehydrogenase) subunit 2: gcvPB (BN389_13740).
2. [Protein]-S8-aminomethyldihydrolipoyllysine + Tetrahydrofolate <=> Dihydrolipoylprotein + 5,10-Methylenetetrahydrofolate + Ammonia (R04125, EC 2.1.2.10). Catalysed by glycine cleavage system T protein (aminomethyltransferase): gcvT (BN389_13720).
3. Dihydrolipoylprotein => Lipoylprotein. Dihydrolipoylprotein + NAD+ <=> Lipoylprotein + NADH + H+ (R03815, EC 1.8.1.4). Catalysed by dihydrolipoyl dehydrogenase: pdhD (BN389_10870), bfmBC (BN389_13950).
4. From the substrate of step 2: Glycine + Tetrahydrofolate => Ammonia + 5,10-Methylenetetrahydrofolate. Glycine + Tetrahydrofolate + NAD+ <=> 5,10-Methylenetetrahydrofolate + Ammonia + CO2 + NADH + H+ (R01221, EC 1.4.1.27). Catalysed by glycine cleavage system P protein (glycine dehydrogenase) subunit 1: gcvPA; glycine cleavage system P protein (glycine dehydrogenase) subunit 2: gcvPB; dihydrolipoyl dehydrogenase: pdhD, bfmBC; glycine cleavage system T protein (aminomethyltransferase): gcvT; glycine cleavage system H protein: gcvH (BN389_23880).

[Citrate cycle, first carbon oxidation, oxaloacetate => 2-oxoglutarate (module M00010, complete in this genome)]
1. Oxaloacetate + Acetyl-CoA <=> Citrate. Citrate + CoA <=> Acetyl-CoA + H2O + Oxaloacetate (R00351, EC 2.3.3.1, 2.3.3.5). Catalysed by citrate synthase: citZ (BN389_15920).
2. Citrate => Isocitrate. Citrate <=> cis-Aconitate + H2O (R01325, EC 4.2.1.3). Catalysed by aconitate hydratase: citB (BN389_16650). Then: Isocitrate <=> cis-Aconitate + H2O (R01900, EC 4.2.1.3). Catalysed by aconitate hydratase: citB. Alternatively: Citrate <=> Isocitrate (R01324, EC 4.2.1.3). Catalysed by aconitate hydratase: citB.
3. Isocitrate => 2-Oxoglutarate. Isocitrate + NADP+ <=> Oxalosuccinate + NADPH + H+ (R01899, EC 1.1.1.42). Catalysed by isocitrate dehydrogenase: icd (BN389_15910). Then: Oxalosuccinate <=> 2-Oxoglutarate + CO2 (R00268, EC 1.1.1.42). Catalysed by isocitrate dehydrogenase: icd. Alternatively: Isocitrate + NADP+ <=> 2-Oxoglutarate + CO2 + NADPH + H+ (R00267, EC 1.1.1.42). Catalysed by isocitrate dehydrogenase: icd.

[Pyruvate oxidation, pyruvate => acetyl-CoA (module M00307, complete in this genome)]
1. Pyruvate + Thiamin diphosphate => 2-(alpha-Hydroxyethyl)thiamine diphosphate. Pyruvate + Thiamin diphosphate <=> 2-(alpha-Hydroxyethyl)thiamine diphosphate + CO2 (R00014, EC 1.2.4.1). Catalysed by pyruvate dehydrogenase E1 component subunit alpha: pdhA (BN389_10830); pyruvate dehydrogenase E1 component subunit beta: pdhB (BN389_10840).
2. 2-(alpha-Hydroxyethyl)thiamine diphosphate + Enzyme N6-(lipoyl)lysine <=> [Dihydrolipoyllysine-residue acetyltransferase] S-acetyldihydrolipoyllysine + Thiamin diphosphate (R03270, EC 1.2.4.1). Catalysed by pyruvate dehydrogenase E1 component subunit alpha: pdhA; pyruvate dehydrogenase E1 component subunit beta: pdhB.
3. [Dihydrolipoyllysine-residue acetyltransferase] S-acetyldihydrolipoyllysine => Acetyl-CoA + Enzyme N6-(dihydrolipoyl)lysine. Acetyl-CoA + Enzyme N6-(dihydrolipoyl)lysine <=> CoA + [Dihydrolipoyllysine-residue acetyltransferase] S-acetyldihydrolipoyllysine (R02569, EC 2.3.1.12). Catalysed by pyruvate dehydrogenase E2 component (dihydrolipoyllysine-residue acetyltransferase): pdhC (BN389_10850).
* Alternative to steps 1-3: Pyruvate => Acetyl-CoA. Pyruvate + CoA + NAD+ <=> Acetyl-CoA + CO2 + NADH + H+ (R00209, EC 1.2.1.104). Catalysed by pyruvate dehydrogenase E1 component subunit alpha: pdhA; pyruvate dehydrogenase E1 component subunit beta: pdhB; dihydrolipoyl dehydrogenase: pdhD, bfmBC; pyruvate dehydrogenase E2 component (dihydrolipoyllysine-residue acetyltransferase): pdhC. Alternatively: 2 Reduced ferredoxin + Acetyl-CoA + CO2 + 2 H+ <=> 2 Oxidized ferredoxin + Pyruvate + CoA (R01196, EC 1.2.7.1). Catalysed by pyruvate-ferredoxin/flavodoxin oxidoreductase: nifJ (BN389_08570). Alternatively: Pyruvate + CoA + Oxidized flavodoxin <=> Acetyl-CoA + CO2 + Reduced flavodoxin (R10866, EC 1.2.8.1). Catalysed by pyruvate-ferredoxin/flavodoxin oxidoreductase: nifJ.
4. Enzyme N6-(dihydrolipoyl)lysine => Enzyme N6-(lipoyl)lysine. Enzyme N6-(dihydrolipoyl)lysine + NAD+ <=> Enzyme N6-(lipoyl)lysine + NADH + H+ (R07618, EC 1.8.1.4). Catalysed by dihydrolipoyl dehydrogenase: pdhD, bfmBC.

[Cysteine biosynthesis, serine => cysteine (module M00021, complete in this genome)]
1. L-Serine => O-Acetyl-L-serine. L-Serine + Acetyl-CoA <=> O-Acetyl-L-serine + CoA (R00586, EC 2.3.1.30). Catalysed by serine O-acetyltransferase: cysE (BN389_02530).
2. O-Acetyl-L-serine + Hydrogen sulfide => L-Cysteine. O-Acetyl-L-serine + Hydrogen sulfide <=> L-Cysteine + Acetate (R00897, EC 2.5.1.47). Catalysed by cysteine synthase: cysK (BN389_02370).

[Phosphate acetyltransferase-acetate kinase pathway, acetyl-CoA => acetate (module M00579, complete in this genome)]
1. Acetyl-CoA <=> Acetyl phosphate. Acetyl-CoA + Orthophosphate <=> CoA + Acetyl phosphate (R00230, EC 2.3.1.8). Catalysed by phosphate acetyltransferase: pta (BN389_21330).
2. Acetyl phosphate <=> Acetate. ATP + Acetate <=> ADP + Acetyl phosphate (R00315, EC 2.7.2.1). Catalysed by acetate kinase: ackA1 (BN389_11870), ackA2 (BN389_16060).

[Serine biosynthesis, glycerate-3P => serine (module M00020, partly present)]
1. 3-Phospho-D-glycerate => 3-Phosphonooxypyruvate. 3-Phospho-D-glycerate + NAD+ <=> 3-Phosphonooxypyruvate + NADH + H+ (R01513, EC 1.1.1.95). Catalysed by D-3-phosphoglycerate dehydrogenase / 2-oxoglutarate reductase: serA (BN389_28060).
2. 3-Phosphonooxypyruvate => O-Phospho-L-serine. O-Phospho-L-serine + 2-Oxoglutarate <=> 3-Phosphonooxypyruvate + L-Glutamate (R04173, EC 2.6.1.52). Catalysed by phosphoserine aminotransferase: serC (BN389_28070).
3. O-Phospho-L-serine => L-Serine. Reaction R00582. No gene is listed for this step.

[Further reactions]
* Acetyl-CoA => Malonyl-CoA. ATP + Acetyl-CoA + HCO3- <=> ADP + Orthophosphate + Malonyl-CoA (R00742, EC 6.4.1.2). Catalysed by acetyl-CoA carboxylase, biotin carboxylase subunit: accC1 (BN389_13810); acetyl-CoA carboxylase carboxyl transferase subunit alpha: accA (BN389_15970); acetyl-CoA carboxylase carboxyl transferase subunit beta: accD (BN389_15980); acetyl-CoA carboxylase biotin carboxyl carrier protein: accB (BN389_13800).
* Fumarate <=> (S)-Malate. (S)-Malate <=> Fumarate + H2O (R01082, EC 4.2.1.2). Catalysed by fumarate hydratase, class II: fumC (BN389_22580).
* Acetoacetyl-CoA <=> Acetyl-CoA. 2 Acetyl-CoA <=> CoA + Acetoacetyl-CoA (R00238, EC 2.3.1.9). Catalysed by acetyl-CoA C-acetyltransferase: thlA (BN389_14400).
* D-Erythrose 4-phosphate + Glycerone phosphate => Sedoheptulose 1,7-bisphosphate. Sedoheptulose 1,7-bisphosphate <=> Glycerone phosphate + D-Erythrose 4-phosphate (R01829, EC 4.1.2.13). Catalysed by fructose-bisphosphate aldolase, class II: gatY, gatY_2, gatY_3.
* Pyruvate => Phosphoenolpyruvate. ATP + Pyruvate + Orthophosphate <=> AMP + Phosphoenolpyruvate + Diphosphate (R00206, EC 2.7.9.1). Catalysed by pyruvate, orthophosphate dikinase: ppdK (BN389_18920).
* Pyruvate => Oxaloacetate. ATP + Pyruvate + HCO3- <=> ADP + Orthophosphate + Oxaloacetate (R00344, EC 6.4.1.1). Catalysed by pyruvate carboxylase: pyc (BN389_11010).
* Hydrogen peroxide => Oxygen. 2 Hydrogen peroxide <=> Oxygen + 2 H2O (R00009, EC 1.11.1.6). Catalysed by catalase: kat (BN389_27650).
* Glycine => L-Serine. 5,10-Methylenetetrahydrofolate + Glycine + H2O <=> Tetrahydrofolate + L-Serine (R00945, EC 2.1.2.1). Catalysed by glycine hydroxymethyltransferase: glyA (BN389_25010).
* (S)-Malate <=> Pyruvate. (S)-Malate + NAD+ <=> Pyruvate + CO2 + NADH + H+ (R00214, EC 1.1.1.38). Catalysed by malate dehydrogenase (oxaloacetate-decarboxylating): malS (BN389_19400).
* Acetate => Acetyl-CoA. ATP + Acetate + CoA <=> AMP + Diphosphate + Acetyl-CoA (R00235, EC 6.2.1.1). Catalysed by acetyl-CoA synthetase: ytcI (BN389_26890).
* Formate + Tetrahydrofolate => 10-Formyltetrahydrofolate. Tetrahydrofolate + Formate + ATP <=> ADP + Orthophosphate + 10-Formyltetrahydrofolate (R00943, EC 6.3.4.3). Catalysed by formate--tetrahydrofolate ligase: fhs (BN389_19020).
* 10-Formyltetrahydrofolate => 5,10-Methenyltetrahydrofolate. 5,10-Methenyltetrahydrofolate + H2O <=> 10-Formyltetrahydrofolate + H+ (R01655, EC 3.5.4.9). Catalysed by methylenetetrahydrofolate dehydrogenase (NADP+) / methenyltetrahydrofolate cyclohydrolase: folD (BN389_13840).
* 5,10-Methenyltetrahydrofolate => 5,10-Methylenetetrahydrofolate. 5,10-Methylenetetrahydrofolate + NADP+ <=> 5,10-Methenyltetrahydrofolate + NADPH (R01220, EC 1.5.1.5). Catalysed by methylenetetrahydrofolate dehydrogenase (NADP+) / methenyltetrahydrofolate cyclohydrolase: folD.
* 3-Oxopropanoate => Acetyl-CoA. 3-Oxopropanoate + CoA + NAD+ <=> Acetyl-CoA + CO2 + NADH + H+ (R00705, EC 1.2.1.18, 1.2.1.27). Catalysed by malonate-semialdehyde dehydrogenase (acetylating) / methylmalonate-semialdehyde dehydrogenase: iolA (BN389_03990).
* 3-Oxopropanoate => Acetyl-CoA. 3-Oxopropanoate + CoA + NADP+ <=> Acetyl-CoA + CO2 + NADPH + H+ (R00706, EC 1.2.1.18). Catalysed by malonate-semialdehyde dehydrogenase (acetylating) / methylmalonate-semialdehyde dehydrogenase: iolA.
* D-Ribose 5-phosphate <=> 5-Phospho-alpha-D-ribose 1-diphosphate. ATP + D-Ribose 5-phosphate <=> AMP + 5-Phospho-alpha-D-ribose 1-diphosphate (R01049, EC 2.7.6.1). Catalysed by ribose-phosphate pyrophosphokinase: prs1 (BN389_02130), prs2 (BN389_05470).
* (Z)-But-2-ene-1,2,3-tricarboxylate <=> (2S,3R)-3-Hydroxybutane-1,2,3-tricarboxylate. (2S,3R)-3-Hydroxybutane-1,2,3-tricarboxylate <=> (Z)-But-2-ene-1,2,3-tricarboxylate + H2O (R04425, EC 4.2.1.99). Catalysed by aconitate hydratase A / 2-methylisocitrate dehydratase: citB.
* 2-Oxoglutarate => Succinyl-CoA. 2-Oxoglutarate + CoA + NAD+ <=> Succinyl-CoA + CO2 + NADH + H+ (R08549, EC 1.2.1.105). Catalysed by dihydrolipoyl dehydrogenase: pdhD, bfmBC.
* alpha-D-Glucose 6-phosphate <=> beta-D-Fructose 6-phosphate (R02740, EC 5.3.1.9). Catalysed by glucose-6-phosphate isomerase: pgi.
* L-Serine => Ammonia + Pyruvate. L-Serine <=> Pyruvate + Ammonia (R00220, EC 4.3.1.17, 4.3.1.19). Catalysed by L-serine dehydratase: sdaAB (BN389_18380); threonine dehydratase: ilvA (BN389_20090).
* Ammonia => Carbamoyl phosphate. ATP + Ammonia + HCO3- <=> ADP + Carbamoyl phosphate + H2O (R00150, EC 2.7.2.2). Catalysed by carbamate kinase: arcC (BN389_00490).
* Formate => CO2. Formate + NAD+ <=> H+ + CO2 + NADH (R00519, EC 1.17.1.9). Catalysed by formate dehydrogenase major subunit: yrhE (BN389_25460).
* D-Gluconic acid => 6-Phospho-D-gluconate. ATP + D-Gluconic acid <=> ADP + 6-Phospho-D-gluconate (R01737, EC 2.7.1.12). Catalysed by gluconokinase: gntK (BN389_26810).

[Modules complete in this genome]
* Cysteine biosynthesis, serine => cysteine (M00021)
* Citrate cycle, first carbon oxidation, oxaloacetate => 2-oxoglutarate (M00010)
* Glycolysis, core module involving three-carbon compounds (M00002)
* Pentose phosphate pathway (Pentose phosphate cycle) (M00004)
* PRPP biosynthesis, ribose-5P => PRPP (M00005)
* Pentose phosphate pathway, oxidative phase, glucose-6P => ribulose-5P (M00006)
* Glycolysis (Embden-Meyerhof pathway), glucose => pyruvate (M00001)
* Pentose phosphate pathway, non-oxidative phase, fructose-6P => ribose-5P (M00007)
* Glycine cleavage system (M00621)
* Phosphate acetyltransferase-acetate kinase pathway, acetyl-CoA => acetate (M00579)
* Pyruvate oxidation, pyruvate => acetyl-CoA (M00307)
